Organism: Saccharomyces cerevisiae S288C
Source: YMDB

Proteins:
Probable 1-acyl-sn-glycerol-3-phosphate acyltransferase (SLC1, YDL052C, P33333); Glycerol-3-phosphate O-acyltransferase 1 (GPT1, YBL011W, P32784); Glycerol-3-phosphate O-acyltransferase 2 (GPT2, YKR067W, P36148); Lysophospholipid acyltransferase (ALE1, YOR175C, Q08548); CDP-diacylglycerol--glycerol-3-phosphate 3-phosphatidyltransferase (PGS1, YCL004W, P25578); Phosphatidate cytidylyltransferase (CDS1, YBR029C, P38221); Cardiolipin synthase (CRD1, YDL142C, Q07560); Lipase 5 (TGL5, YOR081C, Q12043); Lipase 4 (TGL4, YKR089C, P36165); Phosphatidylglycerophosphatase GEP4, mitochondrial (GEP4, YHR100C, P38812); Taz1p (N1NWI7); Cld1p (N1P9W4); Mitochondrial distribution and morphology protein 35 (MDM35, YKL053C-A, O60200); Mitochondrial distribution and morphology protein 10 (MDM10, YAL010C, P18409); Maintenance of mitochondrial morphology protein 1 (MMM1, YLL006W, P41800); Mitochondrial distribution and morphology protein 34 (MDM34, YGL219C, P53083); Phosphatidate cytidylyltransferase, mitochondrial (TAM41, YGR046W, P53230); Protein UPS1, mitochondrial (UPS1, YLR193C, Q05776); Lysophosphatidic acid:oleoyl-CoA acyltransferase 1 (LOA1, YPR139C, Q06508); Mitochondrial distribution and morphology protein 12 (MDM12, YOL009C, Q92328)

Metabolites:
Coenzyme A; Glycerol 3-phosphate; Pyrophosphate; LPA(16:0/0:0); Cytidine triphosphate; Palmityl-CoA; Dihydroxyacetone phosphate; Cytidine monophosphate; NADPH; NADP; hexadec-2-enoyl-CoA; palmitoyl-CoA; hydron; water; phosphate; PA(16:0/16:1(9Z)); CL(10:0/12:0/18:1(9Z)/24:1(11Z)); 1-MLCL(0:0/10:0/12:0/18:1(9Z)); 2-MLCL(10:0/12:0/18:1(9Z)/0:0); CDP-DG(10:0/12:0); CDP-DG(18:1(9Z)/24:1(11Z)); PA(10:0/12:0); PGP(16:0/16:0); PG(16:0/16:0); Glycerone phosphate

Reactions of these enzymes among the pathway's metabolites:
1. PA(10:0/12:0) + Hydrogen Ion + Cytidine triphosphate => Pyrophosphate + CDP-DG(10:0/12:0); enzyme: Phosphatidate cytidylyltransferase (CDS1), Phosphatidate cytidylyltransferase, mitochondrial (TAM41)
2. CDP-DG(10:0/12:0) + Glycerol 3-phosphate => PGP(16:0/16:0) + Hydrogen Ion + Cytidine monophosphate; enzyme: CDP-diacylglycerol--glycerol-3-phosphate 3-phosphatidyltransferase (PGS1)
3. PGP(16:0/16:0) + water => phosphate + PG(16:0/16:0); enzyme: Phosphatidylglycerophosphatase GEP4, mitochondrial (GEP4)
4. PG(16:0/16:0) + CDP-DG(18:1(9Z)/24:1(11Z)) => Cytidine monophosphate + Hydrogen Ion + CL(10:0/12:0/18:1(9Z)/24:1(11Z)); enzyme: Cardiolipin synthase (CRD1)
5. CL(10:0/12:0/18:1(9Z)/24:1(11Z)) => 1-MLCL(0:0/10:0/12:0/18:1(9Z)); enzyme: Cld1p (N1P9W4)
6. 2-MLCL(10:0/12:0/18:1(9Z)/0:0) => CL(10:0/12:0/18:1(9Z)/24:1(11Z)); enzyme: Taz1p (N1NWI7)

Pathway: Cardiolipin Biosynthesis CL(10:0/12:0/18:1(9Z)/24:1(11Z)) (PW003887)